D-Glutamine and D-glutamate metabolism in an organism or community that the file does not name
Subsystem of allOutput (diCenzo-GC/S_meliloti_pSymA_swapping), a genome-scale metabolic model of an organism or community that the file does not name. It holds 3 reactions and 3 genes.
The model file names no subsystems; reactions are grouped by the subsystem or pathway that their identifiers have in BiGG, VMH, KEGG or MetaCyc, so a group may be only a fragment of its pathway.

1. L-Glutamate racemase (rxn00193_c0), EC 5.1.1.3
   L-Glutamate ⇌ D-Glutamate  (cytosol)
   Genes: Annotated_BL225C.CDS.8675

2. UDP-N-acetylmuramoyl-L-alanine:D-glutamate ligase(ADP-forming) (rxn02008_c0), EC 6.3.2.9
   ATP + D-Glutamate + UDP-N-acetylmuramoyl-L-alanine → H+ + Phosphate + ADP + UDP-N-acetylmuramoyl-L-alanyl-D-glutamate  (cytosol)
   Genes: Annotated_BL225C.CDS.9132

3. UDP-N-acetylmuramate:L-alanine ligase (ADP-forming) (rxn02286_c0), EC 6.3.2.8
   ATP + L-Alanine + UDP-MurNAc → H+ + Phosphate + ADP + UDP-N-acetylmuramoyl-L-alanine  (cytosol)
   Genes: Annotated_BL225C.CDS.9129